One subsystem of Lactobacillus murinus ASF361 (Tjmoutinho/Lactobacillus), a genome-scale metabolic model of Ligilactobacillus murinus ASF361: 8 reactions and 8 genes.
The model file names no subsystems; reactions are grouped by the subsystem or pathway that their identifiers have in BiGG, VMH, KEGG or MetaCyc, so a group may be only a fragment of its pathway.

1. Methylthioadenosine methylthioribohydrolase, EC 3.2.2.16, 3.2.2.9
   H2O + 5-Methylthioadenosine <-> Adenine + 5-Methylthio-D-ribose  (cytosol)
   Genes: 1235801_._4_._peg_._791 and 1235801_._4_._peg_._791

2. S-Adenosyl-L-homocysteine homocysteinylribohydrolase, EC 3.2.2.9
   H2O + S-Adenosyl-homocysteine <-> Adenine + S-Ribosylhomocysteine  (cytosol)
   Genes: 1235801_._4_._peg_._791 and 1235801_._4_._peg_._791

3. 3-Mercaptolactate:NAD+ oxidoreductase, EC 1.1.1.27
   NAD + 3-Mercaptolactate <-> NADH + H+ + Mercaptopyruvate  (cytosol)
   Genes: 1235801_._4_._peg_._1301 or 1235801_._4_._peg_._647

4. Succinyl-CoA:L-homoserine O-succinyltransferase, EC 2.3.1.46
   Succinyl-CoA + L-Homoserine -> CoA + O-Succinyl-L-homoserine  (cytosol)
   Genes: 1235801_._4_._peg_._1057

5. S-Adenosyl-L-methionine:L-homocysteine S-methyltransferase, EC 2.1.1.10
   S-Adenosyl-L-methionine + Homocysteine -> S-Adenosyl-homocysteine + L-Methionine + H+  (cytosol)
   Genes: 1235801_._4_._peg_._1830

6. ATP:L-methionine S-adenosyltransferase, EC 2.5.1.6
   H2O + ATP + L-Methionine -> Phosphate + PPi + S-Adenosyl-L-methionine + H+  (cytosol)
   Genes: 1235801_._4_._peg_._671

7. O3-acetyl-L-serine:hydrogen-sulfide 2-amino-2-carboxyethyltransferase, EC 2.5.1.47, 2.5.1.65
   H2S + O-Acetyl-L-serine -> Acetate + L-Cysteine  (cytosol)
   Genes: 1235801_._4_._peg_._1056

8. L-Cysteine hydrogen-sulfide-lyase (deaminating; pyruvate-forming), EC 4.1.99.1, 4.4.1.1, 4.4.1.28
   H2O + L-Cysteine -> NH3 + Pyruvate + H+ + H2S  (cytosol)
   Genes: 1235801_._4_._peg_._1797

Genes: 1235801_._4_._peg_._791, 1235801_._4_._peg_._1830, 1235801_._4_._peg_._1056, 1235801_._4_._peg_._1797, 1235801_._4_._peg_._671, 1235801_._4_._peg_._1301, 1235801_._4_._peg_._647, 1235801_._4_._peg_._1057

Subsystem: Cysteine and methionine metabolism